A KEGG organism pathway
Organism: Buchnera aphidicola TLW03 (Acyrthosiphon pisum) (Prokaryotes > Bacteria > Enterobacteria > Buchnera)
Projected from a reference pathway through KEGG orthologs, so not all of it need apply to this organism.

[Reaction sequence 1 (genes listed for only part of it)]
1) D-Fructose 6-phosphate => D-Glucosamine 6-phosphate. Reaction R00768. No gene is listed for this step.
2) D-Glucosamine 6-phosphate <=> alpha-D-Glucosamine 1-phosphate. alpha-D-Glucosamine 1-phosphate <=> D-Glucosamine 6-phosphate (R02060, EC 5.4.2.10). Catalysed by phosphoglucosamine mutase: glmM (CWQ_02055).
3) alpha-D-Glucosamine 1-phosphate => N-Acetyl-alpha-D-glucosamine 1-phosphate. Acetyl-CoA + alpha-D-Glucosamine 1-phosphate <=> CoA + N-Acetyl-alpha-D-glucosamine 1-phosphate (R05332, EC 2.3.1.157). Catalysed by bifunctional UDP-N-acetylglucosamine pyrophosphorylase / glucosamine-1-phosphate N-acetyltransferase: CWQ_00150.
4) N-Acetyl-alpha-D-glucosamine 1-phosphate => UDP-N-acetyl-alpha-D-glucosamine. UTP + N-Acetyl-alpha-D-glucosamine 1-phosphate <=> Diphosphate + UDP-N-acetyl-alpha-D-glucosamine (R00416, EC 2.7.7.23). Catalysed by bifunctional UDP-N-acetylglucosamine pyrophosphorylase / glucosamine-1-phosphate N-acetyltransferase: CWQ_00150.
5) UDP-N-acetyl-alpha-D-glucosamine => UDP-N-acetyl-3-(1-carboxyvinyl)-D-glucosamine. Phosphoenolpyruvate + UDP-N-acetyl-alpha-D-glucosamine <=> UDP-N-acetyl-3-(1-carboxyvinyl)-D-glucosamine + Orthophosphate (R00660, EC 2.5.1.7). Catalysed by UDP-N-acetylglucosamine 1-carboxyvinyltransferase: CWQ_02080.
6) UDP-N-acetyl-3-(1-carboxyvinyl)-D-glucosamine => UDP-N-acetylmuramate. UDP-N-acetylmuramate + NAD+ <=> UDP-N-acetyl-3-(1-carboxyvinyl)-D-glucosamine + NADH + H+ (R03191, EC 1.3.1.98). Catalysed by UDP-N-acetylmuramate dehydrogenase: murB (CWQ_00225). Alternatively: UDP-N-acetylmuramate + NADP+ <=> UDP-N-acetyl-3-(1-carboxyvinyl)-D-glucosamine + NADPH + H+ (R03192, EC 1.3.1.98). Catalysed by UDP-N-acetylmuramate dehydrogenase: murB.

[Further reactions]
* N-Acetyl-D-glucosamine => N-Acetyl-D-glucosamine 6-phosphate. Protein N(pi)-phospho-L-histidine + N-Acetyl-D-glucosamine <=> Protein histidine + N-Acetyl-D-glucosamine 6-phosphate (R05199, EC 2.7.1.193). Catalysed by sugar PTS system EIIA component: CWQ_00315.
* N-Acetylmuramate => N-Acetylmuramic acid 6-phosphate. N-Acetylmuramate + Protein N(pi)-phospho-L-histidine <=> N-Acetylmuramic acid 6-phosphate + Protein histidine (R08559, EC 2.7.1.192). Catalysed by sugar PTS system EIIA component: CWQ_00315.
* alpha-D-Glucose 6-phosphate <=> beta-D-Fructose 6-phosphate (R02740, EC 5.3.1.9). Catalysed by glucose-6-phosphate isomerase: pgi (CWQ_03040).
* alpha-D-Glucose 6-phosphate <=> D-Fructose 6-phosphate (R13199, EC 5.3.1.9). Catalysed by glucose-6-phosphate isomerase: pgi.
* D-Glucose => alpha-D-Glucose 6-phosphate. Protein N(pi)-phospho-L-histidine + D-Glucose <=> Protein histidine + alpha-D-Glucose 6-phosphate (R02738, EC 2.7.1.199). Catalysed by sugar PTS system EIIA component: CWQ_00315; glucose PTS system EIICB or EIICBA component: CWQ_01905.

This pathway is Amino sugar and nucleotide sugar metabolism - Buchnera aphidicola TLW03 (Acyrthosiphon pisum).
KEGG pathway bup00520
Class: Metabolism > Glycan biosynthesis and metabolism
